# Base excision repair - Klebsiella pneumoniae subsp. pneumoniae KPNIH31
KEGG pathway kpy03410
Organism: Klebsiella pneumoniae subsp. pneumoniae KPNIH31 (Prokaryotes > Bacteria > Enterobacteria > Klebsiella)
Derived from the reference map by orthology, which does not show that the pathway is active here.
Class: Genetic Information Processing > Replication and repair

Base excision repair (BER) is the predominant DNA damage repair pathway for the processing of small base lesions, derived from oxidation and alkylation damages. BER is normally defined as DNA repair initiated by lesion-specific DNA glycosylases and completed by either of the two sub-pathways: short-patch BER where only one nucleotide is replaced and long-patch BER where 2-13 nucleotides are replaced. Each sub-pathway of BER relies on the formation of protein complexes that assemble at the site of the DNA lesion and facilitate repair in a coordinated fashion. This process of complex formation appears to provide an increase in specificity and efficiency to the BER pathway, thereby facilitating the maintenance of genome integrity by preventing the accumulation of highly toxic repair intermediates.

## Genes
* KPNIH31_14055: endonuclease III [K10773; EC 3.2.2.-, 4.2.99.18]
* KPNIH31_19285: uracil-DNA glycosylase [K03648; EC 3.2.2.27]
* KPNIH31_21730: adenine glycosylase [K03575; EC 3.2.2.31]
* KPNIH31_24945: formamidopyrimidine-DNA glycosylase [K10563; EC 3.2.2.23, 4.2.99.18]
* KPNIH31_07905: endonuclease VIII [K05522; EC 3.2.2.-, 4.2.99.18]
* KPNIH31_17060: 3-methyladenine DNA glycosylase [K01247; EC 3.2.2.21]
* KPNIH31_24590: 3-methyladenine DNA glycosylase [K01246; EC 3.2.2.20]
* KPNIH31_22120: formamidopyrimidine-DNA glycosylase [K03649; EC 3.2.2.28]
* KPNIH31_10435: hypothetical protein [K01142; EC 3.1.11.2]
* KPNIH31_17430: endonuclease IV [K01151; EC 3.1.21.2]
* KPNIH31_00125: DNA polymerase I [K02335; EC 2.7.7.7]
* KPNIH31_21350: ssDNA exonuclease RecJ [K07462; EC 3.1.-.-]
* ligA (KPNIH31_18540): NAD-dependent DNA ligase LigA [K01972; EC 6.5.1.2]
* ligB (KPNIH31_25050): NAD-dependent DNA ligase LigB [K01972; EC 6.5.1.2]
